phosphatidylglycerol synthesis, chloroplast in Arabidopsis thaliana
Subsystem of ArabidopsisCoreModel (emilpaulitz/PCM), a genome-scale metabolic model of Arabidopsis thaliana. It holds 4 reactions and 7 genes.

1. phosphatidylglycerol-phosphate phosphatase (PGPP_h), EC 3.1.3.27
   H2O [chloroplast] + [GP0501] PGP(18:1(9Z)/16:0), prokaryotic [chloroplastMembrane] → Orthophosphate [chloroplast] + [GP0401] PG(18:1(9Z)/16:0), prokaryotic [chloroplastMembrane]
   Genes: AT3G58830 [At3g58830]

2. palmitoyl-glycerolipid 3-E-desaturase (FAD4), EC 1.14.19.43
   2 H+ [chloroplast] + O2 [chloroplast] + 2 Reduced ferredoxin [chloroplast] + [GP0401] PG(18:1(9Z)/16:0), prokaryotic [chloroplastMembrane] → 2 H2O [chloroplast] + 2 Oxidized ferredoxin [chloroplast] + [GP0401] PG(18:1(9Z)/16:1(3E)), prokaryotic [chloroplastMembrane]
   Genes: AT1G62190 [At1g62190] or AT2G22890 [At2g22890] or FADA [At4g27030]

3. omega-6 fatty acid desaturase, chloroplastic (FAD6_h14), EC 1.14.19.23
   2 H+ [chloroplast] + O2 [chloroplast] + 2 Reduced ferredoxin [chloroplast] + [GP0401] PG(18:1(9Z)/16:1(3E)), prokaryotic [chloroplastMembrane] → 2 H2O [chloroplast] + 2 Oxidized ferredoxin [chloroplast] + [GP0401] PG(18:2(9Z,12Z)/16:1(3E)), prokaryotic [chloroplastMembrane]
   Genes: FAD6 [At4g30950]

4. sn-2 acyl-lipid omega-3 desaturase, chloroplastic (FAD7_8_h17), EC 1.14.19.35
   2 H+ [chloroplast] + O2 [chloroplast] + 2 Reduced ferredoxin [chloroplast] + [GP0401] PG(18:2(9Z,12Z)/16:1(3E)), prokaryotic [chloroplastMembrane] → 2 H2O [chloroplast] + 2 Oxidized ferredoxin [chloroplast] + [GP0401] PG(18:3(9Z,12Z,15Z)/16:1(3E)), prokaryotic [chloroplastMembrane]
   Genes: FAD7 [At3g11170] or FAD8 [At5g05580]

Genes: AT1G62190, AT2G22890, FADA, FAD6, FAD7, FAD8, AT3G58830